Tyrosine, Tryptophan, and Phenylalanine Metabolism in Yersinia enterocolitica subsp enterocolitica 8081
Subsystem of EMBL GEMs Yersinia enterocolitica subsp enterocolitica 8081, a genome-scale metabolic model of Yersinia enterocolitica subsp enterocolitica 8081. It holds 22 reactions and 30 genes.
The model file names no subsystems; reactions are grouped by the subsystem or pathway that their identifiers have in BiGG, VMH, KEGG or MetaCyc, so a group may be only a fragment of its pathway.

1. 3-deoxy-D-arabino-heptulosonate 7-phosphate synthetase, EC 2.5.1.54
   D-Erythrose 4-phosphate + H2O + Phosphoenolpyruvate => 2-Dehydro-3-deoxy-D-arabino-heptonate 7-phosphate + Phosphate  (cytosol)
   Genes: YP_001005188.1 or YP_001006418.1 or YP_001007114.1

2. 3-dehydroquinate synthase, EC 4.2.3.4
   2-Dehydro-3-deoxy-D-arabino-heptonate 7-phosphate => 3-Dehydroquinate + Phosphate  (cytosol)
   Genes: YP_001008119.1

3. 3-dehydroquinate dehydratase, irreversible, EC 4.2.1.10
   3-Dehydroquinate => 3-Dehydroshikimate + H2O  (cytosol)
   Genes: YP_001007961.1

4. Shikimate dehydrogenase, EC 1.1.1.282
   3-Dehydroshikimate + H+ + NADPH <=> NADP+ + Shikimate  (cytosol)
   Genes: YP_001005986.1 or YP_001008029.1

5. Shikimate kinase, EC 2.7.1.71
   ATP + Shikimate => ADP + H+ + Shikimate 5-phosphate  (cytosol)
   Genes: YP_001007365.1 or YP_001008120.1

6. 3-phosphoshikimate 1-carboxyvinyltransferase, EC 2.5.1.19
   Phosphoenolpyruvate + Shikimate 5-phosphate <=> 5-O-(1-Carboxyvinyl)-3-phosphoshikimate + Phosphate  (cytosol)
   Genes: YP_001005833.1

7. Chorismate synthase, EC 4.2.3.5
   5-O-(1-Carboxyvinyl)-3-phosphoshikimate => Chorismate + Phosphate  (cytosol)
   Genes: YP_001005602.1

8. Anthranilate synthase, EC 4.1.3.27
   Chorismate + L-Glutamine => Anthranilate + L-Glutamate + H+ + Pyruvate  (cytosol)
   Genes: YP_001006447.1 and YP_001006449.1

9. Anthranilate phosphoribosyltransferase, EC 2.4.2.18
   Anthranilate + 5-Phospho-alpha-D-ribose 1-diphosphate => Diphosphate + N-(5-Phospho-D-ribosyl)anthranilate  (cytosol)
   Genes: YP_001006448.1 or YP_001006449.1 or YP_001007042.1

10. Phosphoribosylanthranilate isomerase (irreversible), EC 5.3.1.24
   N-(5-Phospho-D-ribosyl)anthranilate => 1-(2-Carboxyphenylamino)-1-deoxy-D-ribulose 5-phosphate  (cytosol)
   Genes: YP_001006450.1

11. Indole-3-glycerol-phosphate synthase, EC 4.1.1.48
   1-(2-Carboxyphenylamino)-1-deoxy-D-ribulose 5-phosphate + H+ => C'-(3-Indolyl)-glycerol 3-phosphate + CO2 + H2O  (cytosol)
   Genes: YP_001006450.1

12. Tryptophan synthase (indoleglycerol phosphate), EC 4.2.1.20
   C'-(3-Indolyl)-glycerol 3-phosphate + L-Serine => Glyceraldehyde 3-phosphate + H2O + L-Tryptophan  (cytosol)
   Genes: YP_001006451.1 and YP_001006452.1

13. Tryptophanase (L-tryptophan), EC 4.1.99.1
   H2O + L-Tryptophan <=> Indole + Ammonium + Pyruvate  (cytosol)
   Genes: YP_001005001.1

14. Tryptophan synthase (indole), EC 4.2.1.20
   Indole + L-Serine => H2O + L-Tryptophan  (cytosol)
   Genes: YP_001006451.1 and YP_001006452.1

15. Tryptophan synthase (indoleglycerol phosphate), EC 4.2.1.20
   C'-(3-Indolyl)-glycerol 3-phosphate => Glyceraldehyde 3-phosphate + Indole  (cytosol)
   Genes: YP_001006451.1 and YP_001006452.1

16. Phenylalanine transaminase, EC 2.6.1.9
   2-Oxoglutarate + L-Phenylalanine <=> L-Glutamate + Phenylpyruvate  (cytosol)
   Genes: YP_001004542.1 or YP_001005624.1 or YP_001005855.1 or YP_001006677.1 or YP_001006861.1 or YP_001007409.1 or YP_001007995.1 or YP_001008280.1

17. Tyrosine transaminase, EC 2.6.1.1, 2.6.1.5, 2.6.1.57
   2-Oxoglutarate + L-Tyrosine <=> 3-(4-Hydroxyphenyl)pyruvate + L-Glutamate  (cytosol)
   Genes: YP_001005624.1 or YP_001005855.1 or YP_001006677.1 or YP_001006861.1 or YP_001007409.1 or YP_001007995.1 or YP_001008280.1

18. Chorismate mutase, EC 5.4.99.5
   Chorismate => Prephenate  (cytosol)
   Genes: YP_001005189.1 or YP_001005190.1

19. Prephenate dehydrogenase, EC 1.3.1.12
   NAD+ + Prephenate => 3-(4-Hydroxyphenyl)pyruvate + CO2 + NADH  (cytosol)
   Genes: YP_001005189.1

20. Prephenate dehydratase, EC 4.2.1.91
   H+ + Prephenate => CO2 + H2O + Phenylpyruvate  (cytosol)
   Genes: YP_001005190.1

21. Indole 3 pyruvate decarboxylase, EC 4.1.1.74
   H+ + Indolepyruvate <=> CO2 + Indole 3 acetaldehyde  (cytosol)
   Genes: YP_001005545.1

22. Phospho-L-tyrosine phosphatase (periplasmic)
   H2O + Phosphotyrosine => Phosphate + L-Tyrosine  (periplasm)